A KEGG organism pathway
Organism: Alteromonas stellipolaris LMG 21861 (Prokaryotes > Bacteria > other Gammaproteobacteria > Alteromonas)
Derived from the reference map by orthology, which does not show that the pathway is active here.

Reaction sequence 1:
1) UDP-glucose => UDP-glucuronate. UDP-glucose + H2O + 2 NAD+ <=> UDP-glucuronate + 2 NADH + 2 H+ (R00286, EC 1.1.1.22). Catalysed by UDPglucose 6-dehydrogenase: AVL57_18460.
2) UDP-glucuronate <=> UDP-D-galacturonate (R01385, EC 5.1.3.6). Catalysed by UDP-glucuronate 4-epimerase: AVL57_14860.

Further reactions:
* D-Glucuronolactone <=> D-Glucarate. D-Glucuronolactone + NAD+ + 2 H2O <=> D-Glucarate + NADH + H+ (R02957, EC 1.2.1.3). Catalysed by aldehyde dehydrogenase (NAD+): AVL57_03670.
* 2,5-Dioxopentanoate <=> 2-Oxoglutarate. 2,5-Dioxopentanoate + NADP+ + H2O <=> 2-Oxoglutarate + NADPH + H+ (R00264, EC 1.2.1.3). Catalysed by aldehyde dehydrogenase (NAD+): AVL57_03670.

The pathway described above: Ascorbate and aldarate metabolism - Alteromonas stellipolaris LMG 21861
KEGG pathway asq00053
Class: Metabolism > Carbohydrate metabolism

Modules complete in this genome:
* UDP-GlcA/GalA biosynthesis, UDP-Glc => UDP-GlcA => UDP-GalA (M00999)
